# Microbial metabolism in diverse environments - Streptomyces inhibens (part 1 of 3)
KEGG pathway sine01120
Organism: Streptomyces inhibens (Prokaryotes > Bacteria > Actinomycetota > Streptomyces)
Genes are placed on KEGG's reference pathway by orthology. The organism may not use every step.
Class: Pathway map

Pentose phosphate pathway (Pentose phosphate cycle) (module M00004, complete in this genome)
(1) beta-D-Glucose 6-phosphate <=> D-Glucono-1,5-lactone 6-phosphate. beta-D-Glucose 6-phosphate + NADP+ <=> D-Glucono-1,5-lactone 6-phosphate + NADPH + H+ (R02736, EC 1.1.1.363, 1.1.1.49). Catalysed by glucose-6-phosphate 1-dehydrogenase: zwf (KI385_12195). Alternatively: beta-D-Glucose 6-phosphate + NAD+ <=> D-Glucono-1,5-lactone 6-phosphate + NADH + H+ (R10907, EC 1.1.1.363). Catalysed by glucose-6-phosphate 1-dehydrogenase: zwf.
(2) D-Glucono-1,5-lactone 6-phosphate <=> 6-Phospho-D-gluconate. D-Glucono-1,5-lactone 6-phosphate + H2O <=> 6-Phospho-D-gluconate (R02035, EC 3.1.1.31). Catalysed by 6-phosphogluconolactonase: pgl (KI385_12205); 6-phosphogluconolactonase: KI385_37175.
(3) 6-Phospho-D-gluconate <=> D-Ribulose 5-phosphate. 6-Phospho-D-gluconate + NADP+ <=> D-Ribulose 5-phosphate + CO2 + NADPH + H+ (R01528, EC 1.1.1.44). Catalysed by 6-phosphogluconate dehydrogenase: gnd (KI385_23225). Alternatively: 6-Phospho-D-gluconate + NAD+ <=> D-Ribulose 5-phosphate + CO2 + NADH + H+ (R10221, EC 1.1.1.343). Catalysed by 6-phosphogluconate dehydrogenase: gnd.
(4) D-Ribulose 5-phosphate <=> D-Xylulose 5-phosphate (R01529, EC 5.1.3.1). Catalysed by ribulose-phosphate 3-epimerase: rpe (KI385_09410).
(5) From the product of step 3: D-Ribulose 5-phosphate <=> D-Ribose 5-phosphate. D-Ribose 5-phosphate <=> D-Ribulose 5-phosphate (R01056, EC 5.3.1.6). Catalysed by ribose 5-phosphate isomerase B: KI385_16485.
(6) D-Ribose 5-phosphate + D-Xylulose 5-phosphate <=> Sedoheptulose 7-phosphate + D-Glyceraldehyde 3-phosphate. Sedoheptulose 7-phosphate + D-Glyceraldehyde 3-phosphate <=> D-Ribose 5-phosphate + D-Xylulose 5-phosphate (R01641, EC 2.2.1.1). Catalysed by transketolase: tkt (KI385_12185), KI385_33360, KI385_33365, KI385_36925.
(7) Sedoheptulose 7-phosphate + D-Glyceraldehyde 3-phosphate <=> D-Erythrose 4-phosphate + D-Fructose 6-phosphate (R08575, EC 2.2.1.2). Catalysed by transaldolase: tal (KI385_12190), KI385_35095, KI385_35135.
(8) D-Erythrose 4-phosphate + D-Xylulose 5-phosphate <=> D-Fructose 6-phosphate + D-Glyceraldehyde 3-phosphate. D-Fructose 6-phosphate + D-Glyceraldehyde 3-phosphate <=> D-Erythrose 4-phosphate + D-Xylulose 5-phosphate (R01067, EC 2.2.1.1). Catalysed by transketolase: tkt, KI385_33360, KI385_33365, KI385_36925.
(9) D-Fructose 6-phosphate <=> alpha-D-Glucose 6-phosphate. alpha-D-Glucose 6-phosphate <=> D-Fructose 6-phosphate (R13199, EC 5.3.1.9). Catalysed by glucose-6-phosphate isomerase: pgi (KI385_12210); glucose-6-phosphate isomerase, archaeal: KI385_38840.
(10) alpha-D-Glucose 6-phosphate <=> beta-D-Glucose 6-phosphate (R02739, EC 5.3.1.9). Catalysed by glucose-6-phosphate isomerase: pgi; glucose-6-phosphate isomerase, archaeal: KI385_38840.

Ectoine biosynthesis, aspartate => ectoine (module M00033, complete in this genome)
(1) L-Aspartate <=> 4-Phospho-L-aspartate. ATP + L-Aspartate <=> ADP + 4-Phospho-L-aspartate (R00480, EC 2.7.2.4). Catalysed by aspartate kinase: KI385_24745.
(2) 4-Phospho-L-aspartate <=> L-Aspartate 4-semialdehyde. L-Aspartate 4-semialdehyde + Orthophosphate + NADP+ <=> 4-Phospho-L-aspartate + NADPH + H+ (R02291, EC 1.2.1.11). Catalysed by aspartate-semialdehyde dehydrogenase: KI385_16535, KI385_24750.
(3) L-Aspartate 4-semialdehyde <=> L-2,4-Diaminobutanoate. L-Glutamate + L-Aspartate 4-semialdehyde <=> 2-Oxoglutarate + L-2,4-Diaminobutanoate (R06977, EC 2.6.1.76). Catalysed by diaminobutyrate-2-oxoglutarate transaminase: ectB (KI385_04770), ectB (KI385_11960), KI385_32685.
(4) L-2,4-Diaminobutanoate <=> N(gamma)-Acetyldiaminobutyrate. L-2,4-Diaminobutanoate + Acetyl-CoA <=> N(gamma)-Acetyldiaminobutyrate + CoA (R06978, EC 2.3.1.178). Catalysed by L-2,4-diaminobutyric acid acetyltransferase: ectA (KI385_11955).
(5) N(gamma)-Acetyldiaminobutyrate <=> Ectoine. N(gamma)-Acetyldiaminobutyrate <=> H2O + Ectoine (R06979, EC 4.2.1.108). Catalysed by L-ectoine synthase: KI385_11965.

Assimilatory sulfate reduction, sulfate => H2S (module M00176, complete in this genome)
(1) Sulfate <=> Adenylyl sulfate. ATP + Sulfate <=> Diphosphate + Adenylyl sulfate (R00529, EC 2.7.7.4). Catalysed by sulfate adenylyltransferase subunit 1: KI385_33305, KI385_34510, KI385_35175; sulfate adenylyltransferase subunit 2: cysD (KI385_33310), cysD (KI385_34515), cysD (KI385_35170).
(2) Adenylyl sulfate <=> 3'-Phosphoadenylyl sulfate. ATP + Adenylyl sulfate <=> ADP + 3'-Phosphoadenylyl sulfate (R00509, EC 2.7.1.25). Catalysed by adenylylsulfate kinase: cysC (KI385_33315), cysC (KI385_34520), cysC (KI385_35165).
(3) 3'-Phosphoadenylyl sulfate <=> Sulfite. Thioredoxin + 3'-Phosphoadenylyl sulfate <=> Thioredoxin disulfide + Sulfite + Adenosine 3',5'-bisphosphate (R02021, EC 1.8.4.8). Catalysed by phosphoadenosine phosphosulfate reductase: KI385_34525.
(4) Sulfite <=> Hydrogen sulfide. Hydrogen sulfide + 3 NADP+ + 3 H2O <=> Sulfite + 3 NADPH + 3 H+ (R00858, EC 1.8.1.2). Catalysed by sulfite reductase (NADPH) flavoprotein alpha-component: KI385_07945. Alternatively: Hydrogen sulfide + 6 Oxidized ferredoxin + 3 H2O <=> Sulfite + 6 Reduced ferredoxin + 6 H+ (R00859, EC 1.8.7.1). Catalysed by sulfite reductase (ferredoxin): KI385_34535.

Phosphate acetyltransferase-acetate kinase pathway, acetyl-CoA => acetate (module M00579, complete in this genome)
(1) Acetyl-CoA <=> Acetyl phosphate. Acetyl-CoA + Orthophosphate <=> CoA + Acetyl phosphate (R00230, EC 2.3.1.8). Catalysed by phosphate acetyltransferase: pta (KI385_30755).
(2) Acetyl phosphate <=> Acetate. ATP + Acetate <=> ADP + Acetyl phosphate (R00315, EC 2.7.2.1). Catalysed by acetate kinase: KI385_30750.

CAM (Crassulacean acid metabolism), dark (module M00168, complete in this genome)
(1) Phosphoenolpyruvate + CO2 <=> Oxaloacetate. Orthophosphate + Oxaloacetate <=> H2O + Phosphoenolpyruvate + CO2 (R00345, EC 4.1.1.31). Catalysed by phosphoenolpyruvate carboxylase: ppc (KI385_19010).
(2) Oxaloacetate <=> (S)-Malate. (S)-Malate + NAD+ <=> Oxaloacetate + NADH + H+ (R00342, EC 1.1.1.37). Catalysed by malate dehydrogenase: KI385_27935.

Reductive citrate cycle (Arnon-Buchanan cycle) (module M00173, partly present)
(1) Acetyl-CoA <=> Pyruvate. 2 Reduced ferredoxin + Acetyl-CoA + CO2 + 2 H+ <=> 2 Oxidized ferredoxin + Pyruvate + CoA (R01196, EC 1.2.7.11). Catalysed by 2-oxoglutarate/2-oxoacid ferredoxin oxidoreductase subunit alpha: KI385_20775; 2-oxoglutarate/2-oxoacid ferredoxin oxidoreductase subunit beta: KI385_20780.
(2) Pyruvate <=> Phosphoenolpyruvate. ATP + Pyruvate + Orthophosphate <=> AMP + Phosphoenolpyruvate + Diphosphate (R00206, EC 2.7.9.1). Catalysed by pyruvate, orthophosphate dikinase: ppdK (KI385_15790).
(3) Phosphoenolpyruvate <=> Oxaloacetate. Reaction R00345 (ppc), as in step 1 of module M00168.
(4) Oxaloacetate <=> (S)-Malate. Reaction R00342 (KI385_27935), as in step 2 of module M00168.
(5) (S)-Malate <=> Fumarate. (S)-Malate <=> Fumarate + H2O (R01082, EC 4.2.1.2). Catalysed by fumarate hydratase, class I: KI385_29095; fumarate hydratase, class II: KI385_29045.
(6) Fumarate <=> Succinate. Quinone + Succinate <=> Hydroquinone + Fumarate (R02164, EC 1.3.5.1). Catalysed by succinate dehydrogenase flavoprotein subunit: KI385_12830, sdhA (KI385_28210), KI385_29220; succinate dehydrogenase iron-sulfur subunit: KI385_12835, KI385_28205, KI385_29215; succinate dehydrogenase cytochrome b subunit: KI385_12825, sdhC (KI385_28220); succinate dehydrogenase membrane anchor subunit: KI385_28215.
(7) Succinate <=> Succinyl-CoA. ATP + Succinate + CoA <=> ADP + Orthophosphate + Succinyl-CoA (R00405, EC 6.2.1.5). Catalysed by succinyl-CoA synthetase alpha subunit: sucD (KI385_27880); succinyl-CoA synthetase beta subunit: sucC (KI385_27875).
(8) Succinyl-CoA <=> 2-Oxoglutarate. 2 Reduced ferredoxin + Succinyl-CoA + CO2 + 2 H+ <=> 2 Oxidized ferredoxin + 2-Oxoglutarate + CoA (R01197, EC 1.2.7.11, 1.2.7.3). Catalysed by 2-oxoglutarate/2-oxoacid ferredoxin oxidoreductase subunit alpha: KI385_20775; 2-oxoglutarate/2-oxoacid ferredoxin oxidoreductase subunit beta: KI385_20780.
(9) 2-Oxoglutarate <=> Isocitrate. Isocitrate + NADP+ <=> 2-Oxoglutarate + CO2 + NADPH + H+ (R00267, EC 1.1.1.42). Catalysed by isocitrate dehydrogenase: KI385_08885.
(10) Isocitrate <=> cis-Aconitate. Isocitrate <=> cis-Aconitate + H2O (R01900, EC 4.2.1.3). Catalysed by aconitate hydratase A / 2-methylisocitrate dehydratase: acnA (KI385_33845).
(11) cis-Aconitate <=> Citrate. Citrate <=> cis-Aconitate + H2O (R01325, EC 4.2.1.3). Catalysed by aconitate hydratase A / 2-methylisocitrate dehydratase: acnA.
(12) Citrate <=> (3S)-Citryl-CoA. Reaction R01322. No gene is listed for this step.
(13) (3S)-Citryl-CoA <=> Oxaloacetate + Acetyl-CoA. Reaction R00354. No gene is listed for this step.

Reductive pentose phosphate cycle (Calvin cycle) (module M00165, partly present)
(1) CO2 + D-Ribulose 1,5-bisphosphate <=> 3-Phospho-D-glycerate. Reaction R00024. No gene is listed for this step.
(2) 3-Phospho-D-glycerate <=> 3-Phospho-D-glyceroyl phosphate. ATP + 3-Phospho-D-glycerate <=> ADP + 3-Phospho-D-glyceroyl phosphate (R01512, EC 2.7.2.3). Catalysed by phosphoglycerate kinase: KI385_12230.
(3) 3-Phospho-D-glyceroyl phosphate <=> D-Glyceraldehyde 3-phosphate. D-Glyceraldehyde 3-phosphate + Orthophosphate + NAD+ <=> 3-Phospho-D-glyceroyl phosphate + NADH + H+ (R01061, EC 1.2.1.12). Catalysed by glyceraldehyde 3-phosphate dehydrogenase (phosphorylating): gap (KI385_12235), KI385_33225.
(4) D-Glyceraldehyde 3-phosphate <=> Glycerone phosphate (R01015, EC 5.3.1.1). Catalysed by triosephosphate isomerase (TIM): tpiA (KI385_12225).
(5) D-Glyceraldehyde 3-phosphate + Glycerone phosphate <=> D-Fructose 1,6-bisphosphate. D-Fructose 1,6-bisphosphate <=> Glycerone phosphate + D-Glyceraldehyde 3-phosphate (R01068, EC 4.1.2.13). Catalysed by fructose-bisphosphate aldolase, class II: fbaA (KI385_21890), KI385_36475.
(6) D-Fructose 1,6-bisphosphate <=> D-Fructose 6-phosphate. D-Fructose 1,6-bisphosphate + H2O <=> D-Fructose 6-phosphate + Orthophosphate (R00762, EC 3.1.3.11). Catalysed by fructose-1,6-bisphosphatase II: glpX (KI385_29110).
(7) D-Fructose 6-phosphate + D-Glyceraldehyde 3-phosphate <=> D-Erythrose 4-phosphate + D-Xylulose 5-phosphate. Reaction R01067 (tkt, KI385_33360, KI385_33365, KI385_36925), as in step 8 of module M00004.
(8) D-Erythrose 4-phosphate + Glycerone phosphate <=> Sedoheptulose 1,7-bisphosphate. Sedoheptulose 1,7-bisphosphate <=> Glycerone phosphate + D-Erythrose 4-phosphate (R01829, EC 4.1.2.13). Catalysed by fructose-bisphosphate aldolase, class II: fbaA, KI385_36475.
(9) From the product of step 7: D-Erythrose 4-phosphate + D-Fructose 6-phosphate <=> Sedoheptulose 7-phosphate + D-Glyceraldehyde 3-phosphate. Reaction R08575 (tal, KI385_35095, KI385_35135), as in step 7 of module M00004.
(10) From the product of step 8: Sedoheptulose 1,7-bisphosphate <=> Sedoheptulose 7-phosphate. Reaction R01845. No gene is listed for this step.
(11) Sedoheptulose 7-phosphate + D-Glyceraldehyde 3-phosphate <=> D-Ribose 5-phosphate + D-Xylulose 5-phosphate. Reaction R01641 (tkt, KI385_33360, KI385_33365, KI385_36925), as in step 6 of module M00004.
(12) D-Ribose 5-phosphate <=> D-Ribulose 5-phosphate. Reaction R01056 (KI385_16485), as in step 5 of module M00004.
(13) From the product of step 11: D-Xylulose 5-phosphate <=> D-Ribulose 5-phosphate. Reaction R01529 (rpe), as in step 4 of module M00004.
(14) D-Ribulose 5-phosphate <=> D-Ribulose 1,5-bisphosphate. Reaction R01523. No gene is listed for this step.

Lysine degradation, bacteria, L-lysine => glutarate => succinate/acetyl-CoA (module M00957, partly present)
(1) L-Lysine <=> 5-Aminopentanamide. L-Lysine + Oxygen <=> 5-Aminopentanamide + CO2 + H2O (R00449, EC 1.13.12.2). Catalysed by lysine 2-monooxygenase: KI385_09355.
(2) 5-Aminopentanamide <=> 5-Aminopentanoate. 5-Aminopentanamide + H2O <=> 5-Aminopentanoate + Ammonia (R02273, EC 3.5.1.30). Catalysed by 5-aminopentanamidase: KI385_09360.
(3) 5-Aminopentanoate <=> 5-Oxopentanoate. 5-Aminopentanoate + 2-Oxoglutarate <=> 5-Oxopentanoate + L-Glutamate (R02274, EC 2.6.1.48). Catalysed by 4-aminobutyrate aminotransferase / (S)-3-amino-2-methylpropionate transaminase / 5-aminovalerate transaminase: gabT (KI385_32045).
(4) 5-Oxopentanoate <=> Glutarate. 5-Oxopentanoate + NAD+ + H2O <=> Glutarate + NADH + H+ (R02401, EC 1.2.1.20). Catalysed by succinate-semialdehyde dehydrogenase / glutarate-semialdehyde dehydrogenase: KI385_22535, KI385_27595, KI385_37120.
(5) Glutarate + 2-Oxoglutarate <=> (S)-2-Hydroxyglutarate + Succinate. Reaction R12216. No gene is listed for this step.
(6) (S)-2-Hydroxyglutarate <=> 2-Oxoglutarate. (S)-2-Hydroxyglutarate + Quinone <=> 2-Oxoglutarate + Hydroquinone (R12217, EC 1.1.5.13). Catalysed by (S)-2-hydroxyglutarate dehydrogenase: lhgO (KI385_21435).
(7) From the product of step 4: Glutarate <=> Glutaryl-CoA. Reaction R13035. No gene is listed for this step.
(8) Glutaryl-CoA <=> Crotonoyl-CoA. Glutaryl-CoA + Electron-transferring flavoprotein <=> Crotonoyl-CoA + Reduced electron-transferring flavoprotein + CO2 (R02488, EC 1.3.8.6). Catalysed by glutaryl-CoA dehydrogenase: KI385_11240, KI385_43205.
(9) Crotonoyl-CoA <=> (S)-3-Hydroxybutanoyl-CoA. (S)-3-Hydroxybutanoyl-CoA <=> Crotonoyl-CoA + H2O (R03026, EC 4.2.1.17). Catalysed by enoyl-CoA hydratase: KI385_30885; 3-hydroxyacyl-CoA dehydrogenase / enoyl-CoA hydratase / 3-hydroxybutyryl-CoA epimerase: KI385_36560.
(10) (S)-3-Hydroxybutanoyl-CoA <=> Acetoacetyl-CoA. (S)-3-Hydroxybutanoyl-CoA + NAD+ <=> Acetoacetyl-CoA + NADH + H+ (R01975, EC 1.1.1.35). Catalysed by 3-hydroxyacyl-CoA dehydrogenase / enoyl-CoA hydratase / 3-hydroxybutyryl-CoA epimerase: KI385_36560.
(11) Acetoacetyl-CoA <=> Acetyl-CoA. 2 Acetyl-CoA <=> CoA + Acetoacetyl-CoA (R00238, EC 2.3.1.16, 2.3.1.9). Catalysed by acetyl-CoA C-acetyltransferase: KI385_05760, KI385_07650, KI385_14725, KI385_18765, KI385_30620, KI385_36555; acetyl-CoA acyltransferase: KI385_05760, KI385_14725, KI385_14620, KI385_33935.

Phenylacetate degradation, phenylaxetate => acetyl-CoA/succinyl-CoA (module M00878, partly present)
(1) Phenylacetic acid <=> Phenylacetyl-CoA. ATP + Phenylacetic acid + CoA <=> AMP + Diphosphate + Phenylacetyl-CoA (R02539, EC 6.2.1.30). Catalysed by phenylacetate-CoA ligase: paaF (KI385_07690).
(2) Phenylacetyl-CoA <=> 2-(1,2-Epoxy-1,2-dihydrophenyl)acetyl-CoA. Phenylacetyl-CoA + Oxygen + NADPH + H+ <=> 2-(1,2-Epoxy-1,2-dihydrophenyl)acetyl-CoA + H2O + NADP+ (R09838, EC 1.14.13.149). Catalysed by ring-1,2-phenylacetyl-CoA epoxidase subunit PaaA: paaA (KI385_23005); ring-1,2-phenylacetyl-CoA epoxidase subunit PaaB: paaB (KI385_23010); ring-1,2-phenylacetyl-CoA epoxidase subunit PaaC: paaC (KI385_23015); ring-1,2-phenylacetyl-CoA epoxidase subunit PaaD: paaJ (KI385_23020); ring-1,2-phenylacetyl-CoA epoxidase subunit PaaE: KI385_23025.
(3) 2-(1,2-Epoxy-1,2-dihydrophenyl)acetyl-CoA <=> 2-Oxepin-2(3H)-ylideneacetyl-CoA (R09837, EC 5.3.3.18). Catalysed by 2-(1,2-epoxy-1,2-dihydrophenyl)acetyl-CoA isomerase: KI385_20025, KI385_29410.
(4) 2-Oxepin-2(3H)-ylideneacetyl-CoA <=> 3-Oxo-5,6-dehydrosuberyl-CoA semialdehyde. Reaction R09836. No gene is listed for this step.
(5) 3-Oxo-5,6-dehydrosuberyl-CoA semialdehyde <=> 3-Oxo-5,6-dehydrosuberyl-CoA. Reaction R09820. No gene is listed for this step.
(6) 3-Oxo-5,6-dehydrosuberyl-CoA <=> 5-Carboxy-2-pentenoyl-CoA. 3-Oxo-5,6-dehydrosuberyl-CoA + CoA <=> 5-Carboxy-2-pentenoyl-CoA + Acetyl-CoA (R09839, EC 2.3.1.223). Catalysed by 2-(1,2-epoxy-1,2-dihydrophenyl)acetyl-CoA isomerase: KI385_20025, KI385_29410.
(7) 5-Carboxy-2-pentenoyl-CoA <=> (3S)-3-Hydroxyadipyl-CoA. 5-Carboxy-2-pentenoyl-CoA + H2O <=> (3S)-3-Hydroxyadipyl-CoA (R06942, EC 4.2.1.17). Catalysed by enoyl-CoA hydratase: KI385_30885; 3-hydroxyacyl-CoA dehydrogenase / enoyl-CoA hydratase / 3-hydroxybutyryl-CoA epimerase: KI385_36560.
(8) (3S)-3-Hydroxyadipyl-CoA <=> 3-Oxoadipyl-CoA. (3S)-3-Hydroxyadipyl-CoA + NAD+ <=> 3-Oxoadipyl-CoA + NADH + H+ (R06941, EC 1.1.1.157, 1.1.1.35). Catalysed by 3-hydroxybutyryl-CoA dehydrogenase: KI385_05295, KI385_10060, KI385_22980, KI385_30550, KI385_35840; 3-hydroxyacyl-CoA dehydrogenase / enoyl-CoA hydratase / 3-hydroxybutyryl-CoA epimerase: KI385_36560.
(9) 3-Oxoadipyl-CoA <=> Succinyl-CoA. Succinyl-CoA + Acetyl-CoA <=> CoA + 3-Oxoadipyl-CoA (R00829, EC 2.3.1.16). Catalysed by acetyl-CoA acyltransferase: KI385_05760, KI385_14725, KI385_14620, KI385_33935.

Formaldehyde assimilation, serine pathway (module M00346, partly present)
(1) Glycine <=> L-Serine. 5,10-Methylenetetrahydrofolate + Glycine + H2O <=> Tetrahydrofolate + L-Serine (R00945, EC 2.1.2.1). Catalysed by glycine hydroxymethyltransferase: KI385_05990, KI385_28105, KI385_30455, KI385_31005.
(2) L-Serine <=> Hydroxypyruvate. Reaction R00588. No gene is listed for this step.
(3) Hydroxypyruvate <=> D-Glycerate. Reaction R01388. No gene is listed for this step.
(4) D-Glycerate <=> 2-Phospho-D-glycerate. D-Glycerate + ATP <=> 2-Phospho-D-glycerate + ADP (R08572, EC 2.7.1.165). Catalysed by glycerate 2-kinase: KI385_35795.
(5) 2-Phospho-D-glycerate <=> Phosphoenolpyruvate. 2-Phospho-D-glycerate <=> Phosphoenolpyruvate + H2O (R00658, EC 4.2.1.11). Catalysed by enolase 1/2/3: eno (KI385_18840).
(6) Phosphoenolpyruvate <=> Oxaloacetate. Reaction R00345 (ppc), as in step 1 of module M00168.
(7) Oxaloacetate <=> (S)-Malate. Reaction R00342 (KI385_27935), as in step 2 of module M00168.
(8) (S)-Malate <=> L-Malyl-CoA. Reaction R01256. No gene is listed for this step.
(9) L-Malyl-CoA <=> Glyoxylate. L-Malyl-CoA <=> Acetyl-CoA + Glyoxylate (R00473, EC 4.1.3.24). Catalysed by malyl-CoA/(S)-citramalyl-CoA lyase: KI385_01365.
(10) Glyoxylate <=> Glycine. Reaction R00588. No gene is listed for this step.

F420 biosynthesis, archaea (module M00378, partly present)
(1) 5-Amino-6-(1-D-ribitylamino)uracil <=> 5-Amino-5-(4-hydroxybenzyl)-6-(D-ribitylimino)-5,6-dihydrouracil. 5-Amino-6-(1-D-ribitylamino)uracil + L-Tyrosine + S-Adenosyl-L-methionine <=> 5-Amino-5-(4-hydroxybenzyl)-6-(D-ribitylimino)-5,6-dihydrouracil + Iminoglycine + L-Methionine + 5'-Deoxyadenosine (R12161, EC 2.5.1.147). Catalysed by FO synthase: KI385_19785.
(2) 5-Amino-5-(4-hydroxybenzyl)-6-(D-ribitylimino)-5,6-dihydrouracil <=> 7,8-Didemethyl-8-hydroxy-5-deazariboflavin. 5-Amino-5-(4-hydroxybenzyl)-6-(D-ribitylimino)-5,6-dihydrouracil + S-Adenosyl-L-methionine <=> 7,8-Didemethyl-8-hydroxy-5-deazariboflavin + Ammonia + L-Methionine + 5'-Deoxyadenosine (R12162, EC 4.3.1.32). Catalysed by FO synthase: KI385_19785.
(3) New starting compound: (2S)-2-Phospholactate <=> (2S)-Lactyl-2-diphospho-5'-guanosine. (2S)-2-Phospholactate + GTP <=> (2S)-Lactyl-2-diphospho-5'-guanosine + Diphosphate (R09397, EC 2.7.7.68). Catalysed by 2-phospho-L-lactate/phosphoenolpyruvate guanylyltransferase: cofC (KI385_31570).
(4) (2S)-Lactyl-2-diphospho-5'-guanosine + 7,8-Didemethyl-8-hydroxy-5-deazariboflavin <=> Coenzyme F420-0. 7,8-Didemethyl-8-hydroxy-5-deazariboflavin + (2S)-Lactyl-2-diphospho-5'-guanosine <=> Coenzyme F420-0 + GMP (R09398, EC 2.7.8.28). Catalysed by LPPG:FO 2-phospho-L-lactate transferase: cofD (KI385_18460).
(5) Coenzyme F420-0 <=> Coenzyme F420-1. Coenzyme F420-0 + GTP + L-Glutamate <=> Coenzyme F420-1 + GDP + Orthophosphate (R09399, EC 6.3.2.31). Catalysed by dehydro coenzyme F420 reductase / coenzyme F420-0:L-glutamate ligase / coenzyme F420-1:gamma-L-glutamate ligase: KI385_18465.
(6) Coenzyme F420-1 <=> Coenzyme F420. Coenzyme F420-1 + GTP + L-Glutamate <=> Coenzyme F420 + GDP + Orthophosphate (R09400, EC 6.3.2.34). Catalysed by dehydro coenzyme F420 reductase / coenzyme F420-0:L-glutamate ligase / coenzyme F420-1:gamma-L-glutamate ligase: KI385_18465.

Nicotinate degradation, nicotinate => fumarate (module M00622, partly present)
(1) Nicotinate <=> 6-Hydroxynicotinate. Reaction R09473. No gene is listed for this step.
(2) 6-Hydroxynicotinate <=> 2,5-Dihydroxypyridine. Reaction R08764. No gene is listed for this step.
(3) 2,5-Dihydroxypyridine <=> N-Formylmaleamic acid. 2,5-Dihydroxypyridine + Oxygen <=> N-Formylmaleamic acid (R09125, EC 1.13.11.9). Catalysed by 2,5-dihydroxypyridine 5,6-dioxygenase: KI385_04355.
(4) N-Formylmaleamic acid <=> Maleamate. N-Formylmaleamic acid + H2O <=> Maleamate + Formate (R09126, EC 3.5.1.106). Catalysed by N-formylmaleamate deformylase: KI385_04395.
(5) Maleamate <=> Maleic acid. Maleic acid + Ammonia <=> Maleamate + H2O (R03540, EC 3.5.1.107). Catalysed by maleamate amidohydrolase: KI385_04390.
(6) Maleic acid <=> Fumarate (R01087, EC 5.2.1.1). Catalysed by maleate isomerase: KI385_04405, KI385_17410.

Semi-phosphorylative Entner-Doudoroff pathway, gluconate => glycerate-3P (module M00308, partly present)
(1) D-Gluconic acid <=> 2-Dehydro-3-deoxy-D-gluconate. Reaction R01538. No gene is listed for this step.
(2) 2-Dehydro-3-deoxy-D-gluconate <=> 2-Dehydro-3-deoxy-6-phospho-D-gluconate. ATP + 2-Dehydro-3-deoxy-D-gluconate <=> ADP + 2-Dehydro-3-deoxy-6-phospho-D-gluconate (R01541, EC 2.7.1.45). Catalysed by 2-dehydro-3-deoxygluconokinase: KI385_14995, KI385_28800.
(3) 2-Dehydro-3-deoxy-6-phospho-D-gluconate <=> D-Glyceraldehyde 3-phosphate + Pyruvate (R05605, EC 4.1.2.14). Catalysed by 2-dehydro-3-deoxyphosphogluconate aldolase / (4S)-4-hydroxy-2-oxoglutarate aldolase: eda (KI385_14545), KI385_14990, eda (KI385_35430), KI385_38820.
(4) D-Glyceraldehyde 3-phosphate <=> 3-Phospho-D-glyceroyl phosphate. Reaction R01061 (gap, KI385_33225), as in step 3 of module M00165.
(5) 3-Phospho-D-glyceroyl phosphate <=> 3-Phospho-D-glycerate. Reaction R01512 (KI385_12230), as in step 2 of module M00165.

Assimilatory nitrate reduction, nitrate => ammonia (module M00531, partly present)
(1) Nitrate <=> Nitrite. Nitrite + Acceptor + H2O <=> Nitrate + Reduced acceptor (R00798, EC 1.7.99.-). Catalysed by assimilatory nitrate reductase catalytic subunit: KI385_19415.
(2) Nitrite <=> Ammonia. Ammonia + 3 NAD+ + 2 H2O <=> Nitrite + 3 NADH + 3 H+ (R00787, EC 1.7.1.15). Catalysed by nitrite reductase (NADH) large subunit: nirB (KI385_15665).

Further reactions
  Acetyl-CoA <=> Malonyl-CoA. ATP + Acetyl-CoA + HCO3- <=> ADP + Orthophosphate + Malonyl-CoA (R00742, EC 6.4.1.2). Catalysed by acetyl-CoA/propionyl-CoA/long-chain acyl-CoA carboxylase, biotin carboxylase, biotin carboxyl carrier protein: KI385_28490.
  3-Hydroxypropionyl-CoA <=> Propenoyl-CoA. 3-Hydroxypropionyl-CoA <=> Propenoyl-CoA + H2O (R03045, EC 4.2.1.17). Catalysed by enoyl-CoA hydratase: KI385_30885; 3-hydroxyacyl-CoA dehydrogenase / enoyl-CoA hydratase / 3-hydroxybutyryl-CoA epimerase: KI385_36560.
  Propanoyl-CoA <=> (S)-Methylmalonyl-CoA. ATP + Propanoyl-CoA + HCO3- <=> ADP + Orthophosphate + (S)-Methylmalonyl-CoA (R01859, EC 6.4.1.3). Catalysed by acetyl-CoA/propionyl-CoA/long-chain acyl-CoA carboxylase, biotin carboxylase, biotin carboxyl carrier protein: KI385_28490; propionyl-CoA/long-chain acyl-CoA carboxylase carboxyl transferase subunit: KI385_28540; acyl-CoA carboxylase epsilon subunit: KI385_28535.
  (S)-Methylmalonyl-CoA <=> (R)-Methylmalonyl-CoA. (R)-Methylmalonyl-CoA <=> (S)-Methylmalonyl-CoA (R02765, EC 5.1.99.1). Catalysed by methylmalonyl-CoA/ethylmalonyl-CoA epimerase: mce (KI385_30615).
  (R)-Methylmalonyl-CoA <=> Succinyl-CoA (R00833, EC 5.4.99.2). Catalysed by methylmalonyl-CoA mutase: scpA (KI385_36365), mutA (KI385_36370); methylmalonyl-CoA mutase, N-terminal domain: KI385_28250.
  Propanoyl-CoA <=> L-erythro-3-Methylmalyl-CoA. Propanoyl-CoA + Glyoxylate <=> L-erythro-3-Methylmalyl-CoA (R00934, EC 4.1.3.24). Catalysed by malyl-CoA/(S)-citramalyl-CoA lyase: KI385_01365.
  3-Methylfumaryl-CoA <=> (3S)-Citramalyl-CoA. 3-Methylfumaryl-CoA + H2O <=> (3S)-Citramalyl-CoA (R09282, EC 4.2.1.153). Catalysed by 3-methylfumaryl-CoA hydratase: KI385_04075.
  (3S)-Citramalyl-CoA <=> Acetyl-CoA + Pyruvate (R00237, EC 4.1.3.25). Catalysed by malyl-CoA/(S)-citramalyl-CoA lyase: KI385_01365.
  2-Hydroxymuconate semialdehyde <=> 2-Hydroxymuconate. 2-Hydroxymuconate semialdehyde + NAD+ + H2O <=> 2-Hydroxymuconate + NADH + H+ (R02762, EC 1.2.1.85). Catalysed by aminomuconate-semialdehyde/2-hydroxymuconate-6-semialdehyde dehydrogenase: KI385_15820.
  2-Hydroxymuconate <=> gamma-Oxalocrotonate (R03966, EC 5.3.2.6). Catalysed by 4-oxalocrotonate tautomerase: KI385_31990, KI385_34995.
